AGORA2 Mycobacterium avium subsp paratuberculosis S5: Butanoate metabolism
Organism: Mycobacterium avium subsp paratuberculosis S5
11 reactions and 48 genes.
Reactions are grouped by the subsystem they have in other AGORA2 strains.

reaction | equation | compartment | EC | gene rule | PMID
2HYDOGDH: 2-hydroxyglutarate dehydrogenase | 2-Oxoglutarate + H+ + NADH <-> 2-hydroxyglutarate + NAD+ | cytoplasm | 1.1.99.2 | WP_003875009.1 | -
ACOAD2: acyl-CoA dehydrogenase (hexanoyl-CoA) | H+ + trans-Hex-2-enoyl-CoA + NADH <-> Hexanoyl-CoA (n-C6:0CoA) + NAD+ | cytoplasm | 1.3.8.1 | D522_RS02745 or D522_RS16885 or D522_RS15320 or D522_RS19630 or D522_RS19295 or D522_RS05935 or D522_RS04580 or D522_RS18750 or D522_RS03870 | -
ACTNDH: acetoin dehydrogenase complex | (R)-Acetoin + CoA + NAD+ <-> Acetaldehyde + Acetyl-CoA + H+ + NADH | cytoplasm | 2.3.1.190 | D522_RS08980 and unknown genes and D522_RS08985 | -
GLUTCOADH2: glutaryl-CoA dehydrogenase | FAD + glutaryl-CoA(5-) + H+ -> crotonoyl-CoA(4-) + CO2 + FADH2 | cytoplasm | 1.3.8.6 | D522_RS20315 | -
ACOAD1: acyl-CoA dehydrogenase (butanoyl-CoA) | crotonoyl-CoA(4-) + H+ + NADH <-> Butanoyl-CoA + NAD+ | cytoplasm | 1.3.8.1 | D522_RS18750 or D522_RS03870 or D522_RS04580 or D522_RS19630 or D522_RS15320 or D522_RS19295 or D522_RS05935 or D522_RS02745 or D522_RS16885 or D522_RS10110 or D522_RS10345 or D522_RS22520 or WP_003874836.1 or D522_RS14025 or D522_RS02740 or D522_RS02750 or D522_RS05240 or D522_RS20310 or WP_003879144.1 or D522_RS16525 or D522_RS18905 or D522_RS17980 or D522_RS04955 or D522_RS04935 or D522_RS03830 or D522_RS05180 or D522_RS14020 or D522_RS01520 | -
ACOAD1fi: acyl-CoA dehydrogenase (butanoyl-CoA) | Butanoyl-CoA + FAD -> crotonoyl-CoA(4-) + FADH2 | cytoplasm | - | D522_RS05240 or D522_RS05435 or D522_RS16925 or D522_RS09305 or D522_RS05950 or D522_RS02875 or D522_RS03730 or D522_RS18010 or D522_RS03705 | -
HMGL: Hydroxymethylglutaryl-CoA lyase | Hydroxymethylglutaryl-CoA -> Acetoacetate + Acetyl-CoA | cytoplasm | 4.1.3.4 | WP_023867344.1 or D522_RS16915 | -
PHPB2i: acetoacetyl-CoA reductase reversible | Acetoacetyl-CoA + H+ + NADPH -> (S)-3-hydroxybutanoyl-CoA(4-) + NADP+ | cytoplasm | - | D522_RS20745 or WP_010950182.1 or WP_010950182.1 or D522_RS20745 | -
3HBCOAE: (S)-3-Hydroxybutanoyl-coa[c] 3-epimerase | (S)-3-hydroxybutanoyl-CoA(4-) <-> (R)-3-hydroxybutanoyl-CoA(4-) | cytoplasm | 5.1.2.3 | D522_RS10120 or D522_RS10120 | -
SSALxr: succinate-semialdehyde dehydrogenase (NAD), reversible | H2O + NAD+ + Succinic semialdehyde <-> 2 H+ + NADH + Succinate | cytoplasm | 1.2.1.16, 1.2.1.24 | D522_RS19410 or WP_003873462.1 | -
SSALyr: succinate-semialdehyde dehydrogenase (NADP), reversible | H2O + NADP+ + Succinic semialdehyde <-> 2 H+ + NADPH + Succinate | cytoplasm | 1.2.1.16 | WP_003874063.1 | -